One subsystem of Enterobacter_6 (cgj-tang/MAMBO_MCMC_run), a genome-scale metabolic model of an organism or community that the file does not name: 7 reactions and 6 genes.
The model file names no subsystems; reactions are grouped by the subsystem or pathway that their identifiers have in BiGG, VMH, KEGG or MetaCyc, so a group may be only a fragment of its pathway.

1. 1-Deoxy-D-xylulose-5-phosphate pyruvate-lyase (carboxylating), EC 2.2.1.7
   Pyruvate + H+ + Glyceraldehyde3-phosphate => CO2 + 1-deoxy-D-xylulose5-phosphate  (cytosol_0)
   Genes: kb|g.3092.peg.47

2. ATP:4-amino-5-hydroxymethyl-2-methylpyrimidine 5-phosphotransferase, EC 2.7.1.49
   ATP + Toxopyrimidine <=> ADP + 4-Amino-5-phosphomethyl-2-methylpyrimidine  (cytosol_0)
   Genes: kb|g.3092.peg.2785

3. ATP:4-amino-2-methyl-5-phosphomethylpyrimidine phosphotransferase, EC 2.7.4.7
   ATP + 4-Amino-5-phosphomethyl-2-methylpyrimidine <=> ADP + 4-Amino-2-methyl-5-diphosphomethylpyrimidine  (cytosol_0)
   Genes: kb|g.3092.peg.2785

4. 2-Methyl-4-amino-5-hydroxymethylpyrimidine-diphosphate:4-methyl-5-, EC 2.5.1.3
   H+ + 4-Methyl-5--2-phosphoethyl-thiazole + 4-Amino-2-methyl-5-diphosphomethylpyrimidine <=> PPi + Thiamine phosphate  (cytosol_0)
   Genes: kb|g.3092.peg.4684

5. ATP:thiamin-phosphate phosphotransferase, EC 2.7.4.16
   ATP + Thiamine phosphate <=> ADP + TPP  (cytosol_0)
   Genes: kb|g.3092.peg.845

6. ATP:thiamine phosphotransferase, EC 2.7.1.89
   ATP + Thiamin <=> ADP + Thiamine phosphate  (cytosol_0)
   Genes: kb|g.3092.peg.1090

7. ATP:4-methyl-5-(2-hydroxyethyl)-thiazole 2-phosphotransferase, EC 2.7.1.50
   ATP + 4-Methyl-5--2-hydroxyethyl-thiazole <=> ADP + 4-Methyl-5--2-phosphoethyl-thiazole  (cytosol_0)
   Genes: kb|g.3092.peg.2541

Subsystem: Thiamine metabolism